AGORA2 Mycobacterium abscessus 5S 0304, a genome-scale metabolic model of Mycobacterium abscessus 5S 0304: subsystems with one or two reactions
Reactions are grouped by the subsystem they have in other AGORA2 strains.

Polycyclic aromatic hydrocarbon degradation
- 1-Hydroxy-2-naphthoate + 2 proton + Nicotinamide adenine dinucleotide - reduced + O2 => 1,2-Naphthalenediol + Carbon dioxide + Water + Nicotinamide adenine dinucleotide in the cytoplasm. Salicylate hydroxylase (EC 1.14.13.1), encoded by HJ82_RS20270 or HJ82_RS13155.
- proton + Nicotinamide adenine dinucleotide - reduced + O2 + Salicylic acid, o-Hydroxybenzoic acid => Catechol + Carbon dioxide + Water + Nicotinamide adenine dinucleotide in the cytoplasm. salicylate,NADH:oxygen oxidoreductase (1-hydroxylating, decarboxylating) (EC 1.14.13.1), encoded by HJ82_RS13155 or HJ82_RS20270.

Carbon fixation pathways in prokaryotes
- 3-hydroxypropanoyl-CoA(4-) <=> Water + acryloyl-CoA(4-) in the cytoplasm. 3-Hydroxypropionyl-CoA hydro-lyase, encoded by HJ82_RS00745 or HJ82_RS03435 or HJ82_RS13380 or HJ82_RS14210 or HJ82_RS10210 or HJ82_RS17560 or HJ82_RS06465 or HJ82_RS06555 or HJ82_RS00185 or HJ82_RS00130 or HJ82_RS08385 or HJ82_RS00190 or HJ82_RS19220 or HJ82_RS13050 or HJ82_RS01195 or HJ82_RS10220 or HJ82_RS12895 or HJ82_RS00645 or HJ82_RS07215 or HJ82_RS23215 or HJ82_RS01185 or HJ82_RS00180.

Aminobenzoate degradation
- 4-nitrophenyl phosphate(2-) + Water => proton + hydrogenphosphate + 4-Hydroxynitrobenzene, p-Nitrophenol in the cytoplasm. 4-Nitrophenyl phosphate phosphohydrolase (EC 3.1.3.1, 3.1.3.2, 3.1.3.41), encoded by HJ82_RS04490.
- Benzamide + Water => benzoate + Ammonium in the cytoplasm. Acylamide aminohydrolase (EC 3.5.1.4), encoded by HJ82_RS17180.

Pentose and glucuronate interconversions
- L-arabinitol + Nicotinamide adenine dinucleotide phosphate <=> L-arabinose + proton + Nicotinamide adenine dinucleotide phosphate - reduced in the cytoplasm. L-arabinitol:NADP oxidoreductase (EC 1.1.1.21), encoded by HJ82_RS15040 or HJ82_RS22980.
- L-Ribulose 5-phosphate <=> L-Xylulose 5-phosphate in the cytoplasm. L-ribulose-5-phosphate 3-epimerase, encoded by 1001728.3.1684_38.peg.

Oxidative phosphorylation
- 4 proton [cytoplasm] + 0.5 O2 [cytoplasm] + Ubiquinol-8 [cytoplasm] => Water [cytoplasm] + 4 proton [extracellular] + Ubiquinone-8 [cytoplasm]. Cytochrome Cbb3 oxidase (Ubiquinol) (EC 1.10.3.10), encoded by 1001728.3.1275_8.peg or 1001728.3.1276_5.peg or 1001728.3.1297_7.peg or 1001728.3.1507_6.peg or 1001728.3.1643_7.peg or 1001728.3.18_6.peg or 1001728.3.2569_6.peg.
- Water + Diphosphate => proton + 2 hydrogenphosphate in the cytoplasm. Inorganic Diphosphatase (EC 3.6.1.1), encoded by HJ82_RS02630.

Others
- NG,NG-Dimethyl-L-arginine + Water <=> L-citrulline + Dimethylamine in the cytoplasm. NG,NG-Dimethyl-L-arginine dimethylamidohydrolase (EC 3.5.3.18), encoded by HJ82_RS10305.
- Water + Peptide-L-methionine + Oxidized thioredoxin <=> Peptide-L-methionine (R)-S-oxide + Reduced thioredoxin in the cytoplasm. Peptide-methionine thioredoxin-disulfide S-oxidoreductase, encoded by HJ82_RS14900.

Nucleotide sugar metabolism
- dTTP + D-Glucose 1-phosphate + proton => dTDP-glucose(2-) + Diphosphate in the cytoplasm. Glucose-1-Phosphate Thymidylyltransferase (EC 2.7.7.24), encoded by HJ82_RS08625.
- dTDP-glucose(2-) => dTDP-4-dehydro-6-deoxy-alpha-D-glucose(2-) + Water in the cytoplasm. DTDPglucose 4, 6-Dehydratase (EC 4.2.1.46), encoded by HJ82_RS10605.

tRNA Charging
- L-Glutamyl-tRNA(Glu) + proton + Nicotinamide adenine dinucleotide phosphate - reduced => L-Glutamate 1-semialdehyde + Nicotinamide adenine dinucleotide phosphate + tRNA (Glu) in the cytoplasm. glutamyl-tRNA reductase (EC 1.2.1.70), encoded by HJ82_RS09205.
- ATP + L-glutamate + tRNA (Glu) => AMP + L-Glutamyl-tRNA(Glu) + Diphosphate in the cytoplasm. Glutamyl-tRNA synthetase (EC 6.1.1.17), encoded by HJ82_RS13285.

Tetrahydrobiopterin metabolism
- GTP + Water => 7,8-dihydroneopterin 3-triphosphate(4-) + Formate + proton in the cytoplasm. GTP Cyclohydrolase I (EC 3.5.4.16), encoded by 1001728.3.4705_1.peg.
- 4a-hydroxytetrahydrobiopterin => 6,7-dihydrobiopterin + Water in the cytoplasm. Tetrahydrobiopterin-4A-Carbinolamine Dehydratase, encoded by HJ82_RS24110.

Ascorbate and aldarate metabolism
- L-ascorbate + proton <=> L-xylo-Hexulonolactone in the cytoplasm. L-gulono-1,4-lactone oxidase (EC 1.1.3.8), encoded by HJ82_RS04395.
- L-gulono-1,4-lactone + O2 => Hydrogen peroxide + L-xylo-Hexulonolactone in the cytoplasm. L-gulono-1,4-lactone oxidase (EC 1.1.3.8), encoded by HJ82_RS04395.

Miscellaneous
- Carbon dioxide + Water <=> proton + Bicarbonate in the cytoplasm. Carboxylic Acid Dissociation (EC 4.2.1.1), encoded by HJ82_RS02430 or HJ82_RS13785 or HJ82_RS14320 or HJ82_RS08560 or HJ82_RS18620.

Squalene and cholesterol synthesis
- Coenzyme A + proton + Hydroxymethylglutaryl-CoA <=> Acetoacetyl-CoA + Acetyl-CoA + Water in the cytoplasm. Hydroxymethylglutaryl CoA synthase (EC 2.3.3.10), encoded by HJ82_RS00165.
- Isopentenyl diphosphate <=> Dimethylallyl diphosphate in the cytoplasm. Isopentenyl-Diphosphate D-Isomerase (EC 5.3.3.2), encoded by HJ82_RS13575.

Selenoamino acid metabolism
- Water + selenomethionine <=> 2-Oxobutanoate + Methaneselenol + Ammonium in the cytoplasm. Cystathionine Gamma-Lyase (EC 4.4.1.1), encoded by 1001728.3.166.peg or 1001728.3.2470.peg.

Biosynthesis of siderophore group nonribosomal peptides
- Water + Isochorismate => 2,3-Dihydro-2,3-dihydroxybenzoate + Pyruvate in the cytoplasm. isochorismatase (EC 3.3.2.1), encoded by HJ82_RS12645.

Lipopolysaccharide biosynthesis
- dTDP-4-dehydro-6-deoxy-L-mannose(2-) + proton + Nicotinamide adenine dinucleotide phosphate - reduced <=> dTDP-L-rhamnose + Nicotinamide adenine dinucleotide phosphate in the cytoplasm. dTDP-4-dehydrorhamnose reductase, reversible (EC 1.1.1.133), encoded by HJ82_RS11425.